Viral life cycle - HIV-1 - Agrococcus sp. Marseille-Q4369
KEGG pathway agro03250
Organism: Agrococcus sp. Marseille-Q4369 (Prokaryotes > Bacteria > Actinomycetota > Agrococcus)
The steps and any description are KEGG's general ones. This genome's genes are matched to them by orthology.
Class: Genetic Information Processing > Information processing in viruses

## Genes
JSQ78_09090: peptidylprolyl isomerase [K03767; EC 5.2.1.8]
